KBase model GCF_000511355.1: Fatty acid elongation
Organism: Leisingera methylohalidivorans DSM 14336
17 reactions and 14 genes.
The model file names no subsystems; reactions are grouped by the subsystem or pathway that their identifiers have in BiGG, VMH, KEGG or MetaCyc, so a group may be only a fragment of its pathway.

1. (S)-3-Hydroxyhexadecanoyl-CoA:NAD+ oxidoreductase, EC 1.1.1.211, 1.1.1.35
   NAD + (S)-3-Hydroxyhexadecanoyl-CoA ⇌ NADH + H+ + 3-Oxopalmitoyl-CoA  (cytosol)
   Genes: METH_RS20875 and METH_RS03480 and METH_RS06870 and METH_RS12725

2. myristoyl-CoA:acetylCoA C-myristoyltransferase, EC 2.3.1.155, 2.3.1.16
   Acetyl-CoA + Myristoyl-CoA ⇌ CoA + 3-Oxopalmitoyl-CoA  (cytosol)
   Genes: METH_RS20165 and METH_RS03410 and METH_RS06880 and METH_RS18270

3. Hexanoyl-CoA:acetyl-CoA C-acyltransferase, EC 2.3.1.16
   Acetyl-CoA + Hexanoyl-CoA ⇌ CoA + 3-Oxooctanoyl-CoA  (cytosol)
   Genes: METH_RS20165 and METH_RS03410 and METH_RS06880 and METH_RS18270

4. (S)-Hydroxyoctanoyl-CoA:NAD+ oxidoreductase, EC 1.1.1.211, 1.1.1.35
   NAD + (S)-Hydroxyoctanoyl-CoA ⇌ NADH + H+ + 3-Oxooctanoyl-CoA  (cytosol)
   Genes: METH_RS20875 and METH_RS03480 and METH_RS06870 and METH_RS12725

5. (S)-Hydroxydecanoyl-CoA hydro-lyase, EC 4.2.1.17, 4.2.1.74
   (S)-Hydroxydecanoyl-CoA ⇌ H2O + (2E)-Decenoyl-CoA  (cytosol)
   Genes: METH_RS04315 and METH_RS08575 and METH_RS01515 and METH_RS09655 and METH_RS05515 and METH_RS03480 and METH_RS20185

6. (S)-3-Hydroxydodecanoyl-CoA hydro-lyase, EC 4.2.1.17, 4.2.1.74
   (S)-3-Hydroxydodecanoyl-CoA ⇌ H2O + (2E)-Dodecenoyl-CoA  (cytosol)
   Genes: METH_RS08575 and METH_RS04315 and METH_RS01515 and METH_RS09655 and METH_RS05515 and METH_RS03480 and METH_RS20185

7. (S)-3-Hydroxytetradecanoyl-CoA:NAD+ oxidoreductase, EC 1.1.1.211, 1.1.1.35
   NAD + (S)-3-Hydroxytetradecanoyl-CoA ⇌ NADH + H+ + 3-Oxotetradecanoyl-CoA  (cytosol)
   Genes: METH_RS20875 and METH_RS03480 and METH_RS06870 and METH_RS12725

8. Lauroyl-CoA:acetyl-CoA C-acyltransferase, EC 2.3.1.16
   Acetyl-CoA + Lauroyl-CoA ⇌ CoA + 3-Oxotetradecanoyl-CoA  (cytosol)
   Genes: METH_RS20165 and METH_RS03410 and METH_RS06880 and METH_RS18270

9. (S)-3-Hydroxyhexadecanoyl-CoA hydro-lyase, EC 4.2.1.17, 4.2.1.74
   (S)-3-Hydroxyhexadecanoyl-CoA ⇌ H2O + (2E)-Hexadecenoyl-CoA  (cytosol)
   Genes: METH_RS04315 and METH_RS08575 and METH_RS01515 and METH_RS09655 and METH_RS05515 and METH_RS03480 and METH_RS20185

10. (S)-Hydroxydecanoyl-CoA:NAD+ oxidoreductase, EC 1.1.1.211, 1.1.1.35
   NAD + (S)-Hydroxydecanoyl-CoA ⇌ NADH + H+ + 3-Oxodecanoyl-CoA  (cytosol)
   Genes: METH_RS20875 and METH_RS03480 and METH_RS06870 and METH_RS12725

11. Octanoyl-CoA:acetyl-CoA C-acyltransferase, EC 2.3.1.16
   Acetyl-CoA + Octanoyl-CoA ⇌ CoA + 3-Oxodecanoyl-CoA  (cytosol)
   Genes: METH_RS20165 and METH_RS03410 and METH_RS06880 and METH_RS18270

12. (S)-Hydroxyoctanoyl-CoA hydro-lyase, EC 4.2.1.17, 4.2.1.74
   (S)-Hydroxyoctanoyl-CoA ⇌ H2O + (2E)-Octenoyl-CoA  (cytosol)
   Genes: METH_RS04315 and METH_RS08575 and METH_RS01515 and METH_RS09655 and METH_RS05515 and METH_RS03480 and METH_RS20185

13. Decanoyl-CoA:acetyl-CoA C-acyltransferase, EC 2.3.1.16
   Acetyl-CoA + Decanoyl-CoA ⇌ CoA + 3-Oxododecanoyl-CoA  (cytosol)
   Genes: METH_RS20165 and METH_RS03410 and METH_RS06880 and METH_RS18270

14. (S)-3-Hydroxydodecanoyl-CoA:NAD+ oxidoreductase, EC 1.1.1.211, 1.1.1.35
   NAD + (S)-3-Hydroxydodecanoyl-CoA ⇌ NADH + H+ + 3-Oxododecanoyl-CoA  (cytosol)
   Genes: METH_RS20875 and METH_RS03480 and METH_RS06870 and METH_RS12725

15. (S)-Hydroxyhexanoyl-CoA:NAD+ oxidoreductase, EC 1.1.1.211, 1.1.1.35
   NAD + (S)-Hydroxyhexanoyl-CoA ⇌ NADH + H+ + 3-Oxohexanoyl-CoA  (cytosol)
   Genes: METH_RS20875 and METH_RS03480 and METH_RS06870 and METH_RS12725

16. butanoyl-CoA:acetyl-CoA C-butanoyltransferase, EC 2.3.1.16, 2.3.1.9
   Acetyl-CoA + Butyryl-CoA ⇌ CoA + 3-Oxohexanoyl-CoA  (cytosol)
   Genes: (METH_RS20165 and METH_RS03410 and METH_RS06880 and METH_RS18270) or (METH_RS20165 and METH_RS03410 and METH_RS06880 and METH_RS18270)

17. (S)-3-Hydroxytetradecanoyl-CoA hydro-lyase, EC 4.2.1.17, 4.2.1.74
   (S)-3-Hydroxytetradecanoyl-CoA ⇌ H2O + (2E)-Tetradecenoyl-CoA  (cytosol)
   Genes: METH_RS04315 and METH_RS08575 and METH_RS01515 and METH_RS09655 and METH_RS05515 and METH_RS03480 and METH_RS20185